bin79.mdl (vicru93/Community-scale-metabolic-modelling-in-AD): Ubiquinone and other terpenoid-quinone biosynthesis
Organism: an organism or community that the file does not name
10 reactions and 4 genes.
The model file names no subsystems; reactions are grouped by the subsystem or pathway that their identifiers have in BiGG, VMH, KEGG or MetaCyc, so a group may be only a fragment of its pathway.

1. L-Tyrosine:2-oxoglutarate aminotransferase (rxn00527_c0), EC 2.6.1.9, 2.6.1.5, 2.6.1.1, 2.6.1.57
   2-Oxoglutarate + L-Tyrosine <-> L-Glutamate + p-hydroxyphenylpyruvate  (cytosol)
   Genes: (bin79.fa_assembly.RAST.CDS.119 and bin79.fa_assembly.RAST.CDS.119_mRNA) or (bin79.fa_assembly.RAST.CDS.1024_mRNA and bin79.fa_assembly.RAST.CDS.1024)

2. all-trans-octaprenyl-diphosphate:4-hydroxybenzoate 3-octaprenyltransferase (rxn03893_c0), EC 2.5.1.39, 2.5.1.-
   4-Hydroxybenzoate + Farnesylfarnesylgeraniol -> 3-Octaprenyl-4-hydroxybenzoate + PPi + H+  (cytosol)

3. 3-octaprenyl-4-hydroxybenzoate carboxy-lyase (rxn03393_c0), EC 4.1.1.-
   H+ + 3-Octaprenyl-4-hydroxybenzoate -> CO2 + 2-Octaprenylphenol  (cytosol)

4. Chorismate hydroxymutase (rxn01258_c0), EC 5.4.99.6, 5.4.4.2
   Chorismate -> Isochorismate  (cytosol)

5. 2-succinyl-5-enolpyruvyl-6-hydroxy-3-cyclohexene-1-carboxylate synthase (rxn11702_c0), EC 2.2.1.9
   2-Oxoglutarate + H+ + Isochorismate -> CO2 + 2-Succinyl-5-enolpyruvyl-6-hydroxy-3-cyclohexene-1-carboxylate  (cytosol)

6. 2-succinyl-6-hydroxy-2,4-cyclohexadiene-1-carboxylate synthase (rxn11703_c0), EC 4.2.99.20
   2-Succinyl-5-enolpyruvyl-6-hydroxy-3-cyclohexene-1-carboxylate -> SHCHC + Pyruvate  (cytosol)

7. (1R,6R)-6-hydroxy-2-succinylcyclohexa-2,4-diene-1-carboxylate hydrolyase (2-succinylbenzoate-forming) (rxn02832_c0), EC 4.2.1.113
   SHCHC -> H2O + Succinylbenzoate  (cytosol)

8. O-Succinylbenzoate:CoA ligase (AMP-forming) (rxn02831_c0), EC 6.2.1.26
   Succinylbenzoate + ATP + CoA -> PPi + AMP + H+ + Succinylbenzoyl-CoA  (cytosol)

9. O-Succinylbenzoyl-CoA 1,4-dihydroxy-2-naphthoate-lyase (rxn02898_c0), EC 4.1.3.36
   Succinylbenzoyl-CoA -> CoA + 1-4-Dihydroxy-2-naphthoate  (cytosol)

10. S-adenosyl-L-methionine:3-(all-trans-octaprenyl)benzene-1,2-diol 2-O-methyltransferase (rxn03395_c0), EC 2.1.1.222
   S-Adenosyl-L-methionine + 2-Octaprenyl-6-hydroxyphenol -> S-Adenosyl-homocysteine + H+ + 2-Octaprenyl-6-methoxyphenol  (cytosol)